# Cardiolipin Biosynthesis CL(a-13:0/a-15:0/i-13:0/i-12:0) (SMP0044099, PW045003)

Organism: Homo sapiens
Category: Metabolite Pathway / Disease

## Description
Cardiolipin (CL) is an important component of the inner mitochondrial membrane where it constitutes about 20% of the total lipid composition. It is essential for the optimal function of numerous enzymes that are involved in mitochondrial energy metabolism. (Wikipedia) Cardiolipin biosynthesis occurs mainly in the mitochondria, but there also exists an alternative synthesis route for CDP-diacylglycerol that takes place in the endoplasmic reticulum. This second route may supplement this pathway. All membrane-localized enzymes are coloured dark green in the image. First, dihydroxyacetone phosphate (or glycerone phosphate) from glycolysis is used by the cytosolic enzyme glycerol-3-phosphate dehydrogenase [NAD(+)] to synthesize sn-glycerol 3-phosphate. Second, the mitochondrial outer membrane enzyme glycerol-3-phosphate acyltransferase esterifies an acyl-group to the sn-1 position of sn-glycerol 3-phosphate to form 1-acyl-sn-glycerol 3-phosphate (lysophosphatidic acid or LPA). Third, the enzyme 1-acyl-sn-glycerol-3-phosphate acyltransferase converts LPA into phosphatidic acid (PA or 1,2-diacyl-sn-glycerol 3-phosphate) by esterifying an acyl-group to the sn-2 position of the glycerol backbone. PA is then transferred to the inner mitochondrial membrane to continue cardiolipin synthesis. Fourth, magnesium-dependent phosphatidate cytidylyltransferase catalyzes the conversion of PA into CDP-diacylglycerol. Fifth, CDP-diacylglycerol--glycerol-3-phosphate 3-phosphatidyltransferase synthesizes phosphatidylglycerophosphate (PGP). Sixth, phosphatidylglycerophosphatase and protein-tyrosine phosphatase dephosphorylates PGP to form phosphatidylglycerol (PG). Last, cardiolipin synthase catalyzes the synthesis of cardiolipin by transferring a phosphatidyl group from a second CDP-diacylglycerol to PG. It requires a divalent metal cation cofactor. Newly synthesized cardiolipins undergo remodeling, a process carried out by the enzyme tafazzin. A mutated tafazzin gene disrupts this post-synthetic remodeling and causes Barth syndrome (BTHS), an X-linked human disease (PMID: 16973164). BTHS patients seem to lack acyl specificity and consequently, many potential cardiolipin species can exist (PMID: 16226238).

## Proteins
Phosphatidate cytidylyltransferase 2 (CDS2, O95674); Cardiolipin synthase (CRLS1, Q9UJA2); CDP-diacylglycerol--glycerol-3-phosphate 3-phosphatidyltransferase, mitochondrial (PGS1, Q32NB8); Glycerol-3-phosphate acyltransferase 1, mitochondrial (GPAM, Q9HCL2); Glycerol-3-phosphate dehydrogenase [NAD(+)], cytoplasmic (GPD1, P21695); Phosphatidylglycerophosphatase and protein-tyrosine phosphatase 1 (PTPMT1, Q8WUK0); 1-acyl-sn-glycerol-3-phosphate acyltransferase epsilon (AGPAT5, Q9NUQ2)

## Metabolites
Anteisopentadecanoyl-CoA; Anteisotridecanoyl-CoA; CDP-DG(a-13:0/a-15:0); CDP-DG(i-13:0/i-12:0); CL(a-13:0/a-15:0/i-13:0/i-12:0); Coenzyme A; Cytidine monophosphate; Cytidine triphosphate; Dihydroxyacetone phosphate; Glycerol 3-phosphate; Hydrogen Ion; LPA(a-13:0/0:0); NAD; NADH; PA(a-13:0/a-15:0); PG(a-13:0/a-15:0); PGP(a-13:0/a-15:0); Phosphate; Pyrophosphate; Water

## Reactions and transport
1. NADH + Dihydroxyacetone phosphate + Hydrogen Ion => NAD + Glycerol 3-phosphate; catalysed by Glycerol-3-phosphate dehydrogenase [NAD(+)], cytoplasmic (GPD1)
2. Anteisotridecanoyl-CoA + Glycerol 3-phosphate => Coenzyme A + LPA(a-13:0/0:0); catalysed by Glycerol-3-phosphate acyltransferase 1, mitochondrial (GPAM)
3. Anteisopentadecanoyl-CoA + LPA(a-13:0/0:0) => Coenzyme A + PA(a-13:0/a-15:0); catalysed by 1-acyl-sn-glycerol-3-phosphate acyltransferase epsilon (AGPAT5)
4. Cytidine triphosphate + PA(a-13:0/a-15:0) => CDP-DG(a-13:0/a-15:0) + Pyrophosphate; catalysed by Phosphatidate cytidylyltransferase 2 (CDS2); EC 2.7.7.41
5. CDP-DG(a-13:0/a-15:0) + Glycerol 3-phosphate => Cytidine monophosphate + PGP(a-13:0/a-15:0); catalysed by CDP-diacylglycerol--glycerol-3-phosphate 3-phosphatidyltransferase, mitochondrial (PGS1); EC 2.7.8.5
6. Water + PGP(a-13:0/a-15:0) => PG(a-13:0/a-15:0) + Phosphate; catalysed by Phosphatidylglycerophosphatase and protein-tyrosine phosphatase 1 (PTPMT1)
7. PG(a-13:0/a-15:0) + CDP-DG(i-13:0/i-12:0) => Cytidine monophosphate + CL(a-13:0/a-15:0/i-13:0/i-12:0); catalysed by Cardiolipin synthase (CRLS1)

## Linked pathways
Glycolysis via Dihydroxyacetone phosphate

## References
PMID 16678169, PMID 21173190, PMID 22409430, PMID 18238778, PMID 16460752, PMID 24549054, PMID 7772607, PMID 14702039, PMID 17974005